Automatically generated model for Zebrafish-Liver-het - Zebrafish-Liver-het (SimonLammmm/ad-pd-retinoid): Fatty acid elongation in mitochondria
Organism: an organism or community that the file does not name
9 reactions.
The model file names no subsystems; reactions are grouped by the subsystem or pathway that their identifiers have in BiGG, VMH, KEGG or MetaCyc, so a group may be only a fragment of its pathway.

- Nicotinamide adenine dinucleotide phosphate + Octanoyl-CoA (n-C8:0CoA) → Nicotinamide adenine dinucleotide phosphate - reduced + H+ + Trans-Oct-2-enoyl-CoA in the mitochondrial matrix. trans-Oct-2-enoyl-CoA reductase [mitochondrial inner membrane] (EC 1.3.1.38), no gene assigned.
- (S)-3-Hydroxyoctanoyl-CoA ⇌ H2O + Trans-Oct-2-enoyl-CoA in the mitochondrial matrix. (S)-Hydroxyoctanoyl-CoA hydro-lyase [mitochondria] (EC 4.2.1.17), no gene assigned.
- Nicotinamide adenine dinucleotide phosphate [mitochondrial matrix] + Tetradecanoyl-CoA (n-C14:0CoA) [membrane] → Nicotinamide adenine dinucleotide phosphate - reduced [mitochondrial matrix] + H+ [mitochondrial matrix] + Trans-Tetradec-2-enoyl-CoA [membrane]. trans-Tetradec-2-enoyl-CoA reductase [mitochondrial inner membrane] (EC 1.3.1.38), no gene assigned.
- (S)-3-Hydroxytetradecanoyl-CoA [mitochondrial matrix] ⇌ H2O [mitochondrial matrix] + Trans-Tetradec-2-enoyl-CoA [membrane]. (S)-3-Hydroxytetradecanoyl-CoA hydro-lyase [mitochondria] (EC 4.2.1.17), no gene assigned.
- Nicotinamide adenine dinucleotide + (S)-3-Hydroxyhexadecanoyl-CoA ⇌ Nicotinamide adenine dinucleotide - reduced + H+ + 3-Oxohexadecanoyl-CoA in the mitochondrial matrix. (S)-3-Hydroxyhexadecanoyl-CoA:NAD+ oxidoreductase [mitochondria] (EC 1.1.1.35, 1.1.1.211), no gene assigned.
- (S)-3-Hydroxyhexadecanoyl-CoA ⇌ H2O + Trans-Hexadec-2-enoyl-CoA in the mitochondrial matrix. (S)-3-Hydroxyhexadecanoyl-CoA hydro-lyase [mitochondria] (EC 4.2.1.17), no gene assigned.
- Nicotinamide adenine dinucleotide + (S)-3-Hydroxyoctanoyl-CoA ⇌ Nicotinamide adenine dinucleotide - reduced + H+ + 3-Oxooctanoyl-CoA in the mitochondrial matrix. (S)-hydroxyoctanoyl-CoA:NAD+ oxidoreductase [mitochondria] (EC 1.1.1.35, 1.1.1.211), no gene assigned.
- Nicotinamide adenine dinucleotide + (S)-3-Hydroxyhexanoyl-CoA ⇌ Nicotinamide adenine dinucleotide - reduced + H+ + 3-Oxohexanoyl-CoA in the mitochondrial matrix. (S)-hydroxyhexanoyl-CoA:NAD+ oxidoreductase [mitochondria] (EC 1.1.1.35, 1.1.1.211), no gene assigned.
- (S)-3-Hydroxyhexanoyl-CoA ⇌ H2O + Trans-Hex-2-enoyl-CoA in the mitochondrial matrix. (S)-Hydroxyhexanoyl-CoA hydro-lyase [mitochondria] (EC 4.2.1.17), no gene assigned.